# Citrate cycle (TCA cycle) - Salmonella enterica subsp. enterica serovar Enteritidis EC20090531
KEGG pathway senq00020
Organism: Salmonella enterica subsp. enterica serovar Enteritidis EC20090531 (Prokaryotes > Bacteria > Enterobacteria > Salmonella)
The steps and any description are KEGG's general ones. This genome's genes are matched to them by orthology.
Class: Metabolism > Carbohydrate metabolism

The citrate cycle (TCA cycle, Krebs cycle) is an important aerobic pathway for the final steps of the oxidation of carbohydrates and fatty acids. The cycle starts with acetyl-CoA, the activated form of acetate, derived from glycolysis and pyruvate oxidation for carbohydrates and from beta oxidation of fatty acids. The two-carbon acetyl group in acetyl-CoA is transferred to the four-carbon compound of oxaloacetate to form the six-carbon compound of citrate. In a series of reactions two carbons in citrate are oxidized to CO2 and the reaction pathway supplies NADH for use in the oxidative phosphorylation and other metabolic processes. The pathway also supplies important precursor metabolites including 2-oxoglutarate. At the end of the cycle the remaining four-carbon part is transformed back to oxaloacetate. According to the genome sequence data, many organisms seem to lack genes for the full cycle, but contain genes for specific segments.

Citrate cycle (TCA cycle, Krebs cycle) (module M00009, complete in this genome):
Step 1: Acetyl-CoA + Oxaloacetate <=> Citrate. Citrate + CoA <=> Acetyl-CoA + H2O + Oxaloacetate (R00351, EC 2.3.3.1, 2.3.3.5). Catalysed by citrate synthase: gltA (AU40_03890); 2-methylcitrate synthase: AU40_01995.
Step 2: Citrate <=> Isocitrate. Citrate <=> cis-Aconitate + H2O (R01325, EC 4.2.1.3). Catalysed by aconitate hydratase 2 / 2-methylisocitrate dehydratase: AU40_00950; aconitate hydratase A / 2-methylisocitrate dehydratase: AU40_07680. Then: Isocitrate <=> cis-Aconitate + H2O (R01900, EC 4.2.1.3). Catalysed by aconitate hydratase 2 / 2-methylisocitrate dehydratase: AU40_00950; aconitate hydratase A / 2-methylisocitrate dehydratase: AU40_07680. Alternatively: Citrate <=> Isocitrate (R01324, EC 4.2.1.3). Catalysed by aconitate hydratase 2 / 2-methylisocitrate dehydratase: AU40_00950; aconitate hydratase A / 2-methylisocitrate dehydratase: AU40_07680.
Step 3: Isocitrate => 2-Oxoglutarate. Isocitrate + NADP+ <=> Oxalosuccinate + NADPH + H+ (R01899, EC 1.1.1.42). Catalysed by isocitrate dehydrogenase: AU40_10480. Then: Oxalosuccinate <=> 2-Oxoglutarate + CO2 (R00268, EC 1.1.1.42). Catalysed by isocitrate dehydrogenase: AU40_10480. Alternatively: Isocitrate + NADP+ <=> 2-Oxoglutarate + CO2 + NADPH + H+ (R00267, EC 1.1.1.42). Catalysed by isocitrate dehydrogenase: AU40_10480.
Step 4: 2-Oxoglutarate + Enzyme N6-(lipoyl)lysine => [Dihydrolipoyllysine-residue succinyltransferase] S-succinyldihydrolipoyllysine. 2-Oxoglutarate + Thiamin diphosphate <=> 3-Carboxy-1-hydroxypropyl-ThPP + CO2 (R00621, EC 1.2.4.2). Catalysed by 2-oxoglutarate dehydrogenase E1 component: AU40_03930. Then: 3-Carboxy-1-hydroxypropyl-ThPP + Enzyme N6-(lipoyl)lysine <=> [Dihydrolipoyllysine-residue succinyltransferase] S-succinyldihydrolipoyllysine + Thiamin diphosphate (R03316, EC 1.2.4.2). Catalysed by 2-oxoglutarate dehydrogenase E1 component: AU40_03930. Alternatively: 2-Oxoglutarate + Enzyme N6-(lipoyl)lysine <=> [Dihydrolipoyllysine-residue succinyltransferase] S-succinyldihydrolipoyllysine + CO2 (R01700, EC 1.2.4.2). Catalysed by 2-oxoglutarate dehydrogenase E1 component: AU40_03930.
Step 5: [Dihydrolipoyllysine-residue succinyltransferase] S-succinyldihydrolipoyllysine <=> Succinyl-CoA + Enzyme N6-(dihydrolipoyl)lysine. Succinyl-CoA + Enzyme N6-(dihydrolipoyl)lysine <=> CoA + [Dihydrolipoyllysine-residue succinyltransferase] S-succinyldihydrolipoyllysine (R02570, EC 2.3.1.61). Catalysed by 2-oxoglutarate dehydrogenase E2 component (dihydrolipoamide succinyltransferase): AU40_03935.
Step 6: Enzyme N6-(dihydrolipoyl)lysine <=> Enzyme N6-(lipoyl)lysine. Enzyme N6-(dihydrolipoyl)lysine + NAD+ <=> Enzyme N6-(lipoyl)lysine + NADH + H+ (R07618, EC 1.8.1.4). Catalysed by dihydrolipoyl dehydrogenase: AU40_00920.
Step 7: Succinyl-CoA <=> Succinate. ATP + Succinate + CoA <=> ADP + Orthophosphate + Succinyl-CoA (R00405, EC 6.2.1.5). Catalysed by succinyl-CoA synthetase alpha subunit: AU40_03950; succinyl-CoA synthetase beta subunit: sucC (AU40_03945).
Step 8: Succinate <=> Fumarate. Quinone + Succinate <=> Hydroquinone + Fumarate (R02164, EC 1.3.5.1). Catalysed by succinate dehydrogenase flavoprotein subunit: sdhA (AU40_03915); succinate dehydrogenase iron-sulfur subunit: sdhB (AU40_03920); succinate dehydrogenase cytochrome b subunit: sdhC (AU40_03905); succinate dehydrogenase membrane anchor subunit: sdhD (AU40_03910); succinate dehydrogenase flavoprotein subunit: AU40_23775; succinate dehydrogenase iron-sulfur subunit: AU40_23770; succinate dehydrogenase subunit C: AU40_23765; succinate dehydrogenase subunit D: AU40_23760.
Step 9: Fumarate <=> (S)-Malate. (S)-Malate <=> Fumarate + H2O (R01082, EC 4.2.1.2). Catalysed by fumarate hydratase D: AU40_09580; fumarate hydratase, class I: AU40_09155, AU40_23535; fumarate hydratase subunit alpha: AU40_04080; fumarate hydratase subunit beta: AU40_04075; fumarate hydratase, class II: fumC (AU40_09150).
Step 10: (S)-Malate <=> Oxaloacetate. (S)-Malate + NAD+ <=> Oxaloacetate + NADH + H+ (R00342, EC 1.1.1.37). Catalysed by malate dehydrogenase: AU40_18315.

Pyruvate oxidation, pyruvate => acetyl-CoA (module M00307, complete in this genome):
Step 1: Pyruvate + Thiamin diphosphate => 2-(alpha-Hydroxyethyl)thiamine diphosphate. Pyruvate + Thiamin diphosphate <=> 2-(alpha-Hydroxyethyl)thiamine diphosphate + CO2 (R00014, EC 1.2.4.1). Catalysed by pyruvate dehydrogenase E1 component: aceE (AU40_00905).
Step 2: 2-(alpha-Hydroxyethyl)thiamine diphosphate + Enzyme N6-(lipoyl)lysine <=> [Dihydrolipoyllysine-residue acetyltransferase] S-acetyldihydrolipoyllysine + Thiamin diphosphate (R03270, EC 1.2.4.1). Catalysed by pyruvate dehydrogenase E1 component: aceE.
Step 3: [Dihydrolipoyllysine-residue acetyltransferase] S-acetyldihydrolipoyllysine <=> Acetyl-CoA + Enzyme N6-(dihydrolipoyl)lysine. Acetyl-CoA + Enzyme N6-(dihydrolipoyl)lysine <=> CoA + [Dihydrolipoyllysine-residue acetyltransferase] S-acetyldihydrolipoyllysine (R02569, EC 2.3.1.12). Catalysed by pyruvate dehydrogenase E2 component (dihydrolipoyllysine-residue acetyltransferase): aceF (AU40_00910).
Alternative to steps 1-3: Pyruvate => Acetyl-CoA. Pyruvate + CoA + NAD+ <=> Acetyl-CoA + CO2 + NADH + H+ (R00209, EC 1.2.1.104). Catalysed by pyruvate dehydrogenase E1 component: aceE; dihydrolipoyl dehydrogenase: AU40_00920; pyruvate dehydrogenase E2 component (dihydrolipoyllysine-residue acetyltransferase): aceF. Alternatively: 2 Reduced ferredoxin + Acetyl-CoA + CO2 + 2 H+ <=> 2 Oxidized ferredoxin + Pyruvate + CoA (R01196, EC 1.2.7.1). Catalysed by pyruvate-ferredoxin/flavodoxin oxidoreductase: AU40_08160. Alternatively: Pyruvate + CoA + Oxidized flavodoxin <=> Acetyl-CoA + CO2 + Reduced flavodoxin (R10866, EC 1.2.8.1). Catalysed by pyruvate-ferredoxin/flavodoxin oxidoreductase: AU40_08160.
Step 4: Enzyme N6-(dihydrolipoyl)lysine <=> Enzyme N6-(lipoyl)lysine. Reaction R07618 (AU40_00920), as in step 6 of module M00009.

Further reactions:
Oxaloacetate => Phosphoenolpyruvate. ATP + Oxaloacetate <=> ADP + Phosphoenolpyruvate + CO2 (R00341, EC 4.1.1.49). Catalysed by phosphoenolpyruvate carboxykinase (ATP): AU40_19135.

Other genes on the map:
[EC:4.2.1.2]

Compounds on the reference map, across all species:
Pyruvate; Acetyl-CoA; 2-Oxoglutarate; Oxaloacetate; Succinate; Thiamin diphosphate; Phosphoenolpyruvate; Succinyl-CoA; Fumarate; (S)-Malate; Citrate; Isocitrate; cis-Aconitate; 2-(alpha-Hydroxyethyl)thiamine diphosphate; Oxalosuccinate; 3-Carboxy-1-hydroxypropyl-ThPP; Enzyme N6-(lipoyl)lysine; Enzyme N6-(dihydrolipoyl)lysine; [Dihydrolipoyllysine-residue succinyltransferase] S-succinyldihydrolipoyllysine; [Dihydrolipoyllysine-residue acetyltransferase] S-acetyldihydrolipoyllysine

Modules complete in this genome:
Citrate cycle, first carbon oxidation, oxaloacetate => 2-oxoglutarate (M00010)
Citrate cycle, second carbon oxidation, 2-oxoglutarate => oxaloacetate (M00011)
Gluconeogenesis, oxaloacetate => fructose-6P (M00003)
Citrate cycle (TCA cycle, Krebs cycle) (M00009)
Pyruvate oxidation, pyruvate => acetyl-CoA (M00307)
Methylcitrate cycle (M00982)

Related pathways:
Glycolysis / Gluconeogenesis; Ascorbate and aldarate metabolism; Fatty acid biosynthesis; Fatty acid degradation; Oxidative phosphorylation; Arginine biosynthesis; Alanine, aspartate and glutamate metabolism; Valine, leucine and isoleucine degradation; Tyrosine metabolism; D-Amino acid metabolism; Glyoxylate and dicarboxylate metabolism
